A KEGG organism pathway
Organism: Acetobacter pasteurianus IFO 3283-32 (Prokaryotes > Bacteria > Alphaproteobacteria > Acetobacter)
Derived from the reference map by orthology, which does not show that the pathway is active here.

Reaction sequence 1
1) D-Fructose 6-phosphate => D-Glucosamine 6-phosphate. L-Glutamine + D-Fructose 6-phosphate <=> L-Glutamate + D-Glucosamine 6-phosphate (R00768, EC 2.6.1.16). Catalysed by glutamine---fructose-6-phosphate transaminase (isomerizing): APA32_16160.
2) D-Glucosamine 6-phosphate <=> alpha-D-Glucosamine 1-phosphate. alpha-D-Glucosamine 1-phosphate <=> D-Glucosamine 6-phosphate (R02060, EC 5.4.2.10). Catalysed by phosphoglucosamine mutase: APA32_26140.
3) alpha-D-Glucosamine 1-phosphate => N-Acetyl-alpha-D-glucosamine 1-phosphate. Acetyl-CoA + alpha-D-Glucosamine 1-phosphate <=> CoA + N-Acetyl-alpha-D-glucosamine 1-phosphate (R05332, EC 2.3.1.157). Catalysed by bifunctional UDP-N-acetylglucosamine pyrophosphorylase / glucosamine-1-phosphate N-acetyltransferase: APA32_16150.
4) N-Acetyl-alpha-D-glucosamine 1-phosphate => UDP-N-acetyl-alpha-D-glucosamine. UTP + N-Acetyl-alpha-D-glucosamine 1-phosphate <=> Diphosphate + UDP-N-acetyl-alpha-D-glucosamine (R00416, EC 2.7.7.23). Catalysed by bifunctional UDP-N-acetylglucosamine pyrophosphorylase / glucosamine-1-phosphate N-acetyltransferase: APA32_16150.
5) UDP-N-acetyl-alpha-D-glucosamine => UDP-N-acetyl-3-(1-carboxyvinyl)-D-glucosamine. Phosphoenolpyruvate + UDP-N-acetyl-alpha-D-glucosamine <=> UDP-N-acetyl-3-(1-carboxyvinyl)-D-glucosamine + Orthophosphate (R00660, EC 2.5.1.7). Catalysed by UDP-N-acetylglucosamine 1-carboxyvinyltransferase: APA32_03880.
6) UDP-N-acetyl-3-(1-carboxyvinyl)-D-glucosamine => UDP-N-acetylmuramate. UDP-N-acetylmuramate + NAD+ <=> UDP-N-acetyl-3-(1-carboxyvinyl)-D-glucosamine + NADH + H+ (R03191, EC 1.3.1.98). Catalysed by UDP-N-acetylmuramate dehydrogenase: APA32_19010. Alternatively: UDP-N-acetylmuramate + NADP+ <=> UDP-N-acetyl-3-(1-carboxyvinyl)-D-glucosamine + NADPH + H+ (R03192, EC 1.3.1.98). Catalysed by UDP-N-acetylmuramate dehydrogenase: APA32_19010.

Reaction sequence 2
1) D-Fructose 6-phosphate <=> D-Mannose 6-phosphate. D-Mannose 6-phosphate <=> D-Fructose 6-phosphate (R00772, EC 5.3.1.8). Catalysed by mannose-1-phosphate guanylyltransferase / mannose-6-phosphate isomerase: APA32_18380.
2) D-Mannose 6-phosphate <=> D-Mannose 1-phosphate (R01818, EC 5.4.2.8). Catalysed by phosphomannomutase: APA32_11180.
3) D-Mannose 1-phosphate <=> GDP-mannose. GTP + D-Mannose 1-phosphate <=> Diphosphate + GDP-mannose (R00885, EC 2.7.7.13). Catalysed by mannose-1-phosphate guanylyltransferase / mannose-6-phosphate isomerase: APA32_18380.

Reaction sequence 3
1) UDP-glucose => UDP-glucuronate. UDP-glucose + H2O + 2 NAD+ <=> UDP-glucuronate + 2 NADH + 2 H+ (R00286, EC 1.1.1.22). Catalysed by UDPglucose 6-dehydrogenase: APA32_17690.
2) UDP-glucuronate <=> UDP-D-galacturonate (R01385, EC 5.1.3.6). Catalysed by UDP-glucuronate 4-epimerase: APA32_24140.

Reaction sequence 4
1) UDP-glucose <=> UDP-alpha-D-galactose (R00291, EC 5.1.3.2). Catalysed by UDP-glucose 4-epimerase: APA32_08610.
2) UDP-alpha-D-galactose <=> UDP-alpha-D-galactofuranose (R00505, EC 5.4.99.9). Catalysed by UDP-galactopyranose mutase: APA32_17590.

Reaction sequence 5 (genes listed for only part of it)
1) alpha-D-Glucose => alpha-D-Glucose 6-phosphate. Reaction R01786 or R02189. No gene is listed for this step.
2) alpha-D-Glucose 6-phosphate <=> D-Glucose 1-phosphate. D-Glucose 1-phosphate <=> alpha-D-Glucose 6-phosphate (R00959, EC 5.4.2.2). Catalysed by phosphoglucomutase: APA32_15810.
3) D-Glucose 1-phosphate <=> UDP-glucose. UTP + D-Glucose 1-phosphate <=> Diphosphate + UDP-glucose (R00289, EC 2.7.7.9). Catalysed by UTP--glucose-1-phosphate uridylyltransferase: APA32_11170.

Further reactions
  1,6-Anhydro-N-acetyl-beta-muramate => N-Acetylmuramic acid 6-phosphate. ATP + 1,6-Anhydro-N-acetyl-beta-muramate + H2O <=> ADP + N-Acetylmuramic acid 6-phosphate (R12755, EC 2.7.1.170). Catalysed by anhydro-N-acetylmuramic acid kinase: APA32_21810.
  N-Acetyl-D-glucosamine 6-phosphate => D-Glucosamine 6-phosphate. N-Acetyl-D-glucosamine 6-phosphate + H2O <=> D-Glucosamine 6-phosphate + Acetate (R02059, EC 3.5.1.25). Catalysed by N-acetylglucosamine-6-phosphate deacetylase: APA32_00490.
  Chitobiose => N-Acetyl-D-glucosamine. Chitobiose + H2O <=> 2 N-Acetyl-D-glucosamine (R00022, EC 3.2.1.52). Catalysed by hexosaminidase: APA32_04270.
  N-Acetylmuramic acid 6-phosphate <=> N-Acetyl-D-glucosamine 6-phosphate. (R)-Lactate + N-Acetyl-D-glucosamine 6-phosphate <=> N-Acetylmuramic acid 6-phosphate + H2O (R08555, EC 4.2.1.126). Catalysed by N-acetylmuramic acid 6-phosphate etherase: APA32_04290.
  alpha-D-Glucose 6-phosphate <=> beta-D-Fructose 6-phosphate (R02740, EC 5.3.1.9). Catalysed by transaldolase / glucose-6-phosphate isomerase: APA32_23120.
  alpha-D-Glucose 6-phosphate <=> D-Fructose 6-phosphate (R13199, EC 5.3.1.9). Catalysed by transaldolase / glucose-6-phosphate isomerase: APA32_23120.
  UDP-L-arabinose <=> UDP-L-arabinofuranose (R09009, EC 5.4.99.9). Catalysed by UDP-galactopyranose mutase: APA32_17590.
  D-Fructose => D-Fructose 6-phosphate. ATP + D-Fructose <=> ADP + D-Fructose 6-phosphate (R00760, EC 2.7.1.4). Catalysed by fructokinase: APA32_14900.

The pathway described above: Amino sugar and nucleotide sugar metabolism - Acetobacter pasteurianus IFO 3283-32
KEGG pathway apz00520
Class: Metabolism > Glycan biosynthesis and metabolism

Modules complete in this genome
  UDP-GlcNAc biosynthesis, prokaryotes, Fru-6P => UDP-GlcNAc (M00909)
  UDP-MurNAc biosynthesis, Fru-6P => UDP-MurNAc (M00995)
  UDP-GlcA/GalA biosynthesis, UDP-Glc => UDP-GlcA => UDP-GalA (M00999)
  UDP-Galf biosynthesis, UDP-Glc => UDP-Galf (M01004)
  GDP-Man biosynthesis, Fru-6P => GDP-Man (M01000)
